One subsystem of 290338.8 (emmamglass/ProbioticsAndWomensHealth), a genome-scale metabolic model of Citrobacter koseri ATCC BAA-895: 5 reactions and 18 genes.
The model file names no subsystems; reactions are grouped by the subsystem or pathway that their identifiers have in BiGG, VMH, KEGG or MetaCyc, so a group may be only a fragment of its pathway.
Identifiers like pmo:Pmob_0855 are KEGG genes, often of other species, which seem to stand in for this genome's matching genes.

- ATP + D-Glucose ⇌ D-glucose-6-phosphate + ADP + H+ in the cytosol. Hexokinase (EC 2.7.1.1, 2.7.1.2), encoded by pmo:Pmob_0855 or rdp:RD2015_3675 or mnr:ACZ75_24340 or rgu:A4W93_04245 or plw:D5F53_09795 or upv:EJN92_03410 or caba:SBC2_11180 or aon:DEH84_11885 or cko:CKO_00412 or lbh:Lbuc_2021 or myl:C3E77_01360.
- Inositol 3-phosphate + H2O → Phosphate + L-Inositol in the cytosol. Myo-Inositol-1(Or 4)-Monophosphatase (EC 3.1.3.25), encoded by cko:CKO_00248.
- NAD + L-Inositol ⇌ 2-Inosose + NADH + H+ in the cytosol. myo-Inositol:NAD+ 2-oxidoreductase (EC 1.1.1.18), encoded by cko:CKO_03991 or phy:AJ81_08215.
- TTP + Glucose-1-phosphate ⇌ dTDPglucose + PPi in the cytosol. Dttp:Alpha-D-Glucose-1-Phosphate Thymidylyltransferase (EC 2.7.7.24), encoded by cko:CKO_00130.
- dTDPglucose → dTDP-4-oxo-6-deoxy-D-glucose + H2O in the cytosol. Dtdp-Glucose 4,6-Dehydratase (EC 4.2.1.46), encoded by cko:CKO_00129 or hma:rrnAC2178 or srub:C2R22_13505.

Subsystem: Streptomycin biosynthesis